stearate biosynthesis IV in an organism or community that the file does not name
Subsystem of C_beijerinckii_791 (DriesClose/Validation-PaRMMoSaHN), a genome-scale metabolic model of an organism or community that the file does not name. It holds 82 reactions and 11 genes.

- ATP + CoA + Butyrate -> PPi + H+ + AMP + Butyryl-CoA in the cytosol. Butanoate:CoA ligase (AMP-forming) (EC 6.2.1.3), encoded by HFBJIN_10905.
- ATP + CoA + Palmitate -> PPi + H+ + AMP + Palmitoyl-CoA in the cytosol. Palmitate:CoA ligase (AMP-forming) (EC 6.2.1.3), encoded by HFBJIN_10905.
- ATP + CoA + fa1 -> PPi + AMP + fa1coa in the cytosol. FACOAL140(ISO) (EC 6.2.1.3), encoded by HFBJIN_10905.
- ATP + CoA + fa4 -> PPi + AMP + fa4coa in the cytosol. FACOAL150(anteiso) (EC 6.2.1.3), encoded by HFBJIN_10905.
- ATP + CoA + fa3 -> PPi + AMP + fa3coa in the cytosol. FACOAL150(ISO) (EC 6.2.1.3), encoded by HFBJIN_10905.
- ATP + CoA + fa6 -> PPi + AMP + fa6coa in the cytosol. FACOAL160(ISO) (EC 6.2.1.3), encoded by HFBJIN_10905.
- ATP + CoA + fa12 -> PPi + AMP + fa12coa in the cytosol. FACOAL170(anteiso) (EC 6.2.1.3), encoded by HFBJIN_10905.
- ATP + CoA + fa11 -> PPi + AMP + fa11coa in the cytosol. FACOAL170(ISO) (EC 6.2.1.3), encoded by HFBJIN_10905.
- (R)-3-Hydroxybutanoyl-[acyl-carrier protein] -> H2O + But-2-enoyl-[acyl-carrier protein] in the cytosol. (3R)-3-Hydroxybutanoyl-[acyl-carrier-protein] hydro-lyase (EC 4.2.1.59, 4.2.1.58, 4.2.1.60, 4.2.1.61), encoded by HFBJIN_05840.
- (R)-3-Hydroxyacyl-[acyl-carrier protein] <-> H2O + But-2-enoyl-[acyl-carrier protein] in the cytosol. 3-hydroxyacyl-[acyl-carrier-protein] dehydratase (n-C4:0) (EC 4.2.1.59, 4.2.1.58, 4.2.1.60, 4.2.1.61), encoded by HFBJIN_05840.
- D-3-Hydroxyhexanoyl-[acp] <-> H2O + (2E)-Hexenoyl-[acp] in the cytosol. (3R)-3-Hydroxybutanoyl-[acyl-carrier-protein] hydro-lyase (EC 2.3.1.86), encoded by HFBJIN_05840 or HFBJIN_10905.
- R-3-hydroxypalmitoyl-acyl-carrierprotein- <-> H2O + (2E)-Hexadecenoyl-[acp] in the cytosol. (3R)-3-Hydroxypalmitoyl-[acyl-carrier-protein] hydro-lyase (EC 2.3.1.86), encoded by HFBJIN_05840 or HFBJIN_10905.
- (R)-3-Hydroxyoctanoyl-[acyl-carrier protein] -> H2O + (2E)-Octenoyl-[acp] in the cytosol. (3R)-3-Hydroxybutanoyl-[acyl-carrier-protein] hydro-lyase (EC 2.3.1.86), encoded by HFBJIN_05840 or HFBJIN_10905.
- HMA <-> H2O + (2E)-Tetradecenoyl-[acp] in the cytosol. (3R)-3-Hydroxypalmitoyl-[acyl-carrier-protein] hydro-lyase (EC 2.3.1.86), encoded by HFBJIN_05840 or HFBJIN_10905.
- NADP + R-3-hydroxypalmitoyl-acyl-carrierprotein- <-> H+ + NADPH + 3-oxohexadecanoyl-acp in the cytosol. (3R)-3-Hydroxypalmitoyl-[acyl-carrier-protein]:NADP+ oxidoreductase (EC 2.3.1.86), encoded by HFBJIN_10905 or HFBJIN_12485 or HFBJIN_17465 or HFBJIN_19930.
- NADP + D-3-Hydroxyhexanoyl-[acp] <-> H+ + NADPH + 3-Oxohexanoyl-[acp] in the cytosol. (3R)-3-Hydroxyhexanoyl-[acyl-carrier-protein]:NADP+ oxidoreductase (EC 2.3.1.86), encoded by HFBJIN_10905 or HFBJIN_12485 or HFBJIN_17465 or HFBJIN_19930.
- NADP + (R)-3-Hydroxybutanoyl-[acyl-carrier protein] <-> H+ + NADPH + Acetoacetyl-ACP in the cytosol. (3R)-3-Hydroxybutanoyl-[acyl-carrier protein]:NADP+ oxidoreductase (EC 2.3.1.86), encoded by HFBJIN_10905 or HFBJIN_12485 or HFBJIN_17465 or HFBJIN_19930.
- NADP + D-3-Hydroxydodecanoyl-[acp] <-> H+ + NADPH + 3-oxododecanoyl-acp in the cytosol. (3R)-3-Hydroxydodecanoyl-[acyl-carrier-protein]:NADP+ oxidoreductase (EC 2.3.1.86), encoded by HFBJIN_10905 or HFBJIN_12485 or HFBJIN_17465 or HFBJIN_19930.
- NADP + (R)-3-Hydroxyoctanoyl-[acyl-carrier protein] <-> H+ + NADPH + 3-oxooctanoyl-acp in the cytosol. (3R)-3-Hydroxyoctanoyl-[acyl-carrier-protein]:NADP+ oxidoreductase (EC 2.3.1.86), encoded by HFBJIN_10905 or HFBJIN_12485 or HFBJIN_17465 or HFBJIN_19930.
- NADP + HMA <-> H+ + NADPH + 3-oxotetradecanoyl-acp in the cytosol. (3R)-3-Hydroxytetradecanoyl-[acyl-carrier-protein]:NADP+ oxidoreductase (EC 2.3.1.86), encoded by HFBJIN_10905 or HFBJIN_12485 or HFBJIN_17465 or HFBJIN_19930.
- H+ + Octanoyl-ACP + Malonyl-acyl-carrierprotein- -> CO2 + 3-oxodecanoyl-acp + ACP in the cytosol. Octanoyl-[acyl-carrier protein]:malonyl-[acyl-carrier-protein] C-acyltransferase (decarboxylating) (EC 2.3.1.179, 2.3.1.41), encoded by HFBJIN_05810 or HFBJIN_05830 or HFBJIN_10905 or HFBJIN_20365.
- H+ + NADPH + 3-oxodecanoyl-acp -> NADP + (R)-3-Hydroxydecanoyl-[acyl-carrier protein] in the cytosol. (3R)-3-Hydroxydecanoyl-[acyl-carrier-protein]:NADP+ oxidoreductase (EC 2.3.1.86), encoded by HFBJIN_10905 or HFBJIN_12485 or HFBJIN_17465 or HFBJIN_19930.
- (R)-3-Hydroxydecanoyl-[acyl-carrier protein] <-> H2O + (2E)-Decenoyl-[acp] in the cytosol. (3R)-3-Hydroxybutanoyl-[acyl-carrier-protein] hydro-lyase (EC 2.3.1.86), encoded by HFBJIN_05840 or HFBJIN_10905.
- H+ + Myristoyl-ACP + Malonyl-acyl-carrierprotein- -> CO2 + 3-oxohexadecanoyl-acp + ACP in the cytosol. Tetradecanoyl-[acyl-carrier protein]:malonyl-[acyl-carrier-protein] C-acyltransferase (decarboxylating) (EC 2.3.1.179, 2.3.1.41), encoded by HFBJIN_05810 or HFBJIN_05830 or HFBJIN_10905 or HFBJIN_20365.
- H+ + Dodecanoyl-ACP + Malonyl-acyl-carrierprotein- -> CO2 + 3-oxotetradecanoyl-acp + ACP in the cytosol. dodecanoyl-[acyl-carrier-protein]:malonyl-[acyl-carrier-protein] C-acyltransferase (decarboxylating) (EC 2.3.1.179, 2.3.1.41), encoded by HFBJIN_05810 or HFBJIN_05830 or HFBJIN_10905 or HFBJIN_20365.
- H+ + Butyryl-ACP + Malonyl-acyl-carrierprotein- -> CO2 + 3-Oxohexanoyl-[acp] + ACP in the cytosol. butyryl-[acyl-carrier protein]:malonyl-[acyl-carrier-protein] C-acyltransferase (decarboxylating) (EC 2.3.1.179, 2.3.1.41), encoded by HFBJIN_05810 or HFBJIN_05830 or HFBJIN_10905 or HFBJIN_20365.
- H+ + Decanoyl-ACP + Malonyl-acyl-carrierprotein- -> CO2 + 3-oxododecanoyl-acp + ACP in the cytosol. Decanoyl-[acyl-carrier protein]:malonyl-[acyl-carrier-protein] C-acyltransferase (decarboxylating) (EC 2.3.1.179, 2.3.1.41), encoded by HFBJIN_05810 or HFBJIN_05830 or HFBJIN_10905 or HFBJIN_20365.
- H+ + Hexanoyl-ACP + Malonyl-acyl-carrierprotein- -> CO2 + 3-oxooctanoyl-acp + ACP in the cytosol. hexanoyl-[acyl-carrier protein]:malonyl-[acyl-carrier-protein] C-acyltransferase (decarboxylating) (EC 2.3.1.179, 2.3.1.41), encoded by HFBJIN_05810 or HFBJIN_05830 or HFBJIN_10905 or HFBJIN_20365.
- H2O + Dodecanoyl-ACP -> H+ + ACP + ddca in the cytosol. Dodecanoyl-[acyl-carrier-protein] hydrolase (EC 3.1.2.21), encoded by HFBJIN_03300 or HFBJIN_07820 or HFBJIN_24465.
- ATP + CoA + ddca -> PPi + H+ + AMP + Lauroyl-CoA in the cytosol. acyl-coenzyme A ligase (EC 6.2.1.3), encoded by HFBJIN_10905.
- R-3-hydroxypalmitoyl-acyl-carrierprotein- <-> H2O + 2-Hexadecenoyl-[acyl-carrier protein] in the cytosol. (3R)-3-Hydroxypalmitoyl-[acyl-carrier protein] hydro-lyase (EC 4.2.1.59, 4.2.1.58, 4.2.1.60, 4.2.1.61), encoded by HFBJIN_05840.
- H+ + Malonyl-acyl-carrierprotein- + cis-dec-3-enoyl-[acyl-carrier protein] -> CO2 + ACP + 3-oxo-cis-dodec-5-enoyl-[acyl-carrier protein] in the cytosol. 3-oxoacyl-[acyl-carrier-protein] synthase (n-C12:1) (EC 2.3.1.179, 2.3.1.41), encoded by HFBJIN_05830 or HFBJIN_20365.
- H+ + NADPH + 3-oxo-cis-dodec-5-enoyl-[acyl-carrier protein] <-> NADP + (R)-3-hydroxy-cis-dodec-5-enoyl-[acyl-carrier protein] in the cytosol. 3-oxoacyl-[acyl-carrier-protein] reductase (n-C12:1) (EC 1.1.1.100), encoded by HFBJIN_12485 or HFBJIN_17465 or HFBJIN_19930.
- (R)-3-hydroxy-cis-dodec-5-enoyl-[acyl-carrier protein] -> H2O + trans-3-cis-5-dodecenoyl-[acyl-carrier protein] in the cytosol. 3-hydroxyacyl-[acyl-carrier-protein] dehydratase (n-C12:1) (EC 4.2.1.59, 4.2.1.58, 4.2.1.60, 4.2.1.61), encoded by HFBJIN_05840.
- H+ + Malonyl-acyl-carrierprotein- + cis-dodec-5-enoyl-[acyl-carrier protein] -> CO2 + ACP + 3-oxo-cis-myristol-7-eoyl-[acyl-carrier protein] in the cytosol. 3-oxoacyl-[acyl-carrier-protein] synthase (n-C14:1) (EC 2.3.1.179, 2.3.1.41), encoded by HFBJIN_05830 or HFBJIN_20365.
- H+ + NADPH + 3-oxo-cis-myristol-7-eoyl-[acyl-carrier protein] <-> NADP + (R)-3-hydroxy-cis-myristol-7-eoyl-[acyl-carrier protein] in the cytosol. 3-oxoacyl-[acyl-carrier-protein] reductase (n-C14:1) (EC 1.1.1.100), encoded by HFBJIN_12485 or HFBJIN_17465 or HFBJIN_19930.
- (R)-3-hydroxy-cis-myristol-7-eoyl-[acyl-carrier protein] -> H2O + trans-3-cis-7-myristoleoyl-[acyl-carrier protein] in the cytosol. 3-hydroxyacyl-[acyl-carrier-protein] dehydratase (n-C14:1) (EC 4.2.1.59, 4.2.1.58, 4.2.1.60, 4.2.1.61), encoded by HFBJIN_05840.
- H+ + Malonyl-acyl-carrierprotein- + Tetradecenoyl-ACP -> CO2 + ACP + 3-oxo-cis-palm-9-eoyl-[acyl-carrier protein] in the cytosol. 3-oxoacyl-[acyl-carrier-protein] synthase (n-C16:1) (EC 2.3.1.179, 2.3.1.41), encoded by HFBJIN_05830 or HFBJIN_20365.
- H+ + NADPH + 3-oxo-cis-palm-9-eoyl-[acyl-carrier protein] <-> NADP + (R)-3-hydroxy-cis-palm-9-eoyl-[acyl-carrier protein] in the cytosol. 3-oxoacyl-[acyl-carrier-protein] reductase (n-C16:1) (EC 1.1.1.100), encoded by HFBJIN_12485 or HFBJIN_17465 or HFBJIN_19930.
- (R)-3-hydroxy-cis-palm-9-eoyl-[acyl-carrier protein] -> H2O + trans-3-cis-9-palmitoleoyl-[acyl-carrier protein] in the cytosol. 3-hydroxyacyl-[acyl-carrier-protein] dehydratase (n-C16:1) (EC 4.2.1.59, 4.2.1.58, 4.2.1.60, 4.2.1.61), encoded by HFBJIN_05840.
- H+ + Malonyl-acyl-carrierprotein- + Palmitoyl-ACP -> CO2 + ACP + 3-Oxooctadecanoyl-[acyl-carrier protein] in the cytosol. 3-oxoacyl-[acyl-carrier-protein] synthase (n-C18:0) (EC 2.3.1.179, 2.3.1.41), encoded by HFBJIN_05830 or HFBJIN_20365.
- H+ + NADPH + 3-Oxooctadecanoyl-[acyl-carrier protein] <-> NADP + R-3-Hydroxyoctadecanoyl-acyl-carrierprotein- in the cytosol. 3-oxoacyl-[acyl-carrier-protein] reductase (n-C18:0) (EC 1.1.1.100), encoded by HFBJIN_12485 or HFBJIN_17465 or HFBJIN_19930.
- R-3-Hydroxyoctadecanoyl-acyl-carrierprotein- -> H2O + trans-octadec-2-enoyl-[acyl-carrier protein] in the cytosol. 3-hydroxyacyl-[acyl-carrier-protein] dehydratase (n-C18:0) (EC 4.2.1.59, 4.2.1.58, 4.2.1.60, 4.2.1.61), encoded by HFBJIN_05840.
- H+ + Malonyl-acyl-carrierprotein- + Hexadecenoyl-ACP -> CO2 + ACP + 3-oxo-cis-vacc-11-enoyl-[acyl-carrier protein] in the cytosol. 3-oxoacyl-[acyl-carrier-protein] synthase (n-C18:1) (EC 2.3.1.179, 2.3.1.41), encoded by HFBJIN_05830 or HFBJIN_20365.
- H+ + NADPH + 3-oxo-cis-vacc-11-enoyl-[acyl-carrier protein] <-> NADP + (R)-3-hydroxy-cis-vacc-11-enoyl-[acyl-carrier protein] in the cytosol. 3-oxoacyl-[acyl-carrier-protein] reductase (n-C18:1) (EC 1.1.1.100), encoded by HFBJIN_12485 or HFBJIN_17465 or HFBJIN_19930.
- (R)-3-hydroxy-cis-vacc-11-enoyl-[acyl-carrier protein] -> H2O + trans-3-cis-11-vacceoyl-[acyl-carrier protein] in the cytosol. 3-hydroxyacyl-[acyl-carrier-protein] dehydratase (n-C18:1) (EC 4.2.1.59, 4.2.1.58, 4.2.1.60, 4.2.1.61), encoded by HFBJIN_05840.
- H2O + Decanoyl-ACP -> H+ + ACP + Decanoate in the cytosol. fatty-acyl-ACP hydrolase (EC 3.1.2.14), no gene assigned.
- ATP + CoA + Decanoate -> PPi + H+ + AMP + Decanoyl-CoA in the cytosol. fatty-acid--CoA ligase (decanoate), peroxisomal (EC 6.2.1.3), encoded by HFBJIN_10905.
- H2O + Myristoyl-ACP -> H+ + ACP + Myristic acid in the cytosol. fatty-acyl-ACP hydrolase (EC 3.1.2.14), no gene assigned.
- ATP + CoA + Myristic acid -> PPi + H+ + AMP + Myristoyl-CoA in the cytosol. acyl-coenzyme A ligase (EC 6.2.1.3), encoded by HFBJIN_10905.
- H2O + Octanoyl-ACP -> H+ + ACP + octanoate in the cytosol. fatty-acyl-ACP hydrolase (EC 3.1.2.14), no gene assigned.
- ATP + CoA + octanoate -> PPi + H+ + AMP + Octanoyl-CoA in the cytosol. octanoyl-CoA ligase (EC 6.2.1.3), encoded by HFBJIN_10905.
- ATP [cytosol] + CoA [cytosol] + H+ [extracellular space] + Decanoate [extracellular space] -> PPi [cytosol] + 2 H+ [cytosol] + AMP [cytosol] + Decanoyl-CoA [cytosol]. fatty-acid-CoA ligase (decanoate transport via vectoral Co-A coupling) (EC 6.2.1.3), encoded by HFBJIN_10905.
- ATP [cytosol] + CoA [cytosol] + H+ [extracellular space] + ddca [extracellular space] -> PPi [cytosol] + 2 H+ [cytosol] + AMP [cytosol] + Lauroyl-CoA [cytosol]. fatty-acid-CoA ligase (dodecanoate transport via vectoral Co-A coupling) (EC 6.2.1.3), encoded by HFBJIN_10905.
- ATP [cytosol] + CoA [cytosol] + H+ [extracellular space] + Myristic acid [extracellular space] -> PPi [cytosol] + 2 H+ [cytosol] + AMP [cytosol] + Myristoyl-CoA [cytosol]. fatty-acid-CoA ligase (tetradecanoate transport via vectoral Co-A coupling) (EC 6.2.1.3), encoded by HFBJIN_10905.
- ATP [cytosol] + CoA [cytosol] + H+ [extracellular space] + tetradecenoate [extracellular space] -> PPi [cytosol] + H+ [cytosol] + AMP [cytosol] + Tetradecenoyl-CoA [cytosol]. fatty-acid-CoA ligase (tetradecenoate transport via vectoral Co-A coupling) (EC 6.2.1.3), encoded by HFBJIN_10905.
- ATP [cytosol] + CoA [cytosol] + H+ [extracellular space] + Palmitate [extracellular space] -> PPi [cytosol] + 2 H+ [cytosol] + AMP [cytosol] + Palmitoyl-CoA [cytosol]. fatty-acid-CoA ligase (hexadecanoate transport via vectoral Co-A coupling) (EC 6.2.1.3), encoded by HFBJIN_10905.
- ATP [cytosol] + CoA [cytosol] + H+ [extracellular space] + hexadecenoate [extracellular space] -> PPi [cytosol] + H+ [cytosol] + AMP [cytosol] + Hexadecenoyl-CoA [cytosol]. fatty-acid-CoA ligase (hexadecenoate transport via vectoral Co-A coupling) (EC 6.2.1.3), encoded by HFBJIN_10905.
- ATP [cytosol] + CoA [cytosol] + H+ [extracellular space] + ocdca [extracellular space] -> PPi [cytosol] + 2 H+ [cytosol] + AMP [cytosol] + strcoa [cytosol]. fatty-acid-CoA ligase (octadecanoate transport via vectoral Co-A coupling) (EC 6.2.1.3), encoded by HFBJIN_10905.
- ATP [cytosol] + CoA [cytosol] + H+ [extracellular space] + octadecenoate [extracellular space] -> PPi [cytosol] + H+ [cytosol] + AMP [cytosol] + Octadecenoyl-CoA [cytosol]. fatty-acid-CoA ligase (octadecenoate transport via vectoral Co-A coupling) (EC 6.2.1.3), encoded by HFBJIN_10905.
- ATP [cytosol] + CoA [cytosol] + H+ [extracellular space] + Hexanoate [extracellular space] -> PPi [cytosol] + 2 H+ [cytosol] + AMP [cytosol] + Hexanoyl-CoA [cytosol]. fatty-acid-CoA ligase (hexanoate transport via vectoral Co-A coupling) (EC 6.2.1.3), encoded by HFBJIN_10905.
- ATP [cytosol] + CoA [cytosol] + H+ [extracellular space] + octanoate [extracellular space] -> PPi [cytosol] + 2 H+ [cytosol] + AMP [cytosol] + Octanoyl-CoA [cytosol]. fatty-acid-CoA ligase (octanoate transport via vectoral Co-A coupling) (EC 6.2.1.3), encoded by HFBJIN_10905.
- ATP + CoA + octadecynoate -> PPi + AMP + Octadecynoyl-CoA in the cytosol. fatty-acid--CoA ligase (octadecynoate) (EC 6.2.1.3), encoded by HFBJIN_10905.
- H2O + Octadecanoyl-ACP -> H+ + ACP + ocdca in the cytosol. fatty-acyl-ACP hydrolase (EC 3.1.2.14), no gene assigned.
- ATP + CoA + ocdca -> PPi + H+ + AMP + strcoa in the cytosol. acyl-coenzyme A ligase (EC 6.2.1.3), encoded by HFBJIN_10905.
- ATP + CoA + Fatty acid (Iso-C16:1) <-> PPi + H+ + AMP + Iso-C16:1 CoA in the cytosol. fatty-acid--CoA ligase (Iso-C16:1) (EC 6.2.1.3), encoded by HFBJIN_10905.
- ATP + CoA + Fatty acid (Anteiso-C17:1) <-> PPi + H+ + AMP + Anteiso-C17:1 CoA in the cytosol. fatty-acid--CoA ligase (anteiso-C17:1) (EC 6.2.1.3), encoded by HFBJIN_10905.
- ATP + CoA + Fatty acid (Iso-C17:1) <-> PPi + H+ + AMP + Iso-C17:1 CoA in the cytosol. fatty-acid--CoA ligase (Iso-C17:1) (EC 6.2.1.3), encoded by HFBJIN_10905.
- ATP + CoA + fa1 -> PPi + AMP + Iso-C14:0 CoA in the cytosol. fatty-acid--CoA ligase (Iso-C14:0) (EC 6.2.1.3), encoded by HFBJIN_10905.
- ATP + CoA + fa4 -> PPi + AMP + Anteiso-C15:0 CoA in the cytosol. fatty-acid--CoA ligase (anteiso-C15:0) (EC 6.2.1.3), encoded by HFBJIN_10905.
- ATP + CoA + fa3 -> PPi + AMP + Iso-C15:0 CoA in the cytosol. fatty-acid--CoA ligase (Iso-C15:0) (EC 6.2.1.3), encoded by HFBJIN_10905.
- ATP + CoA + fa6 -> PPi + AMP + Iso-C16:0 CoA in the cytosol. fatty-acid--CoA ligase (Iso-C16:0) (EC 6.2.1.3), encoded by HFBJIN_10905.
- ATP + CoA + fa11 -> PPi + AMP + Iso-C17:0 CoA in the cytosol. fatty-acid--CoA ligase (Iso-C17:0) (EC 6.2.1.3), encoded by HFBJIN_10905.
- ATP + CoA + Oleate -> PPi + H+ + AMP + cis-octadec-9-enoyl-coa in the cytosol. acyl coa transferase (c18:1(c9)) (EC 6.2.1.3), encoded by HFBJIN_10905.
- 12 H+ + 8 NADPH + 4 Malonyl-acyl-carrierprotein- + Iso-C6:0 ACP -> 4 H2O + 4 CO2 + 8 NADP + 4 ACP + Iso-C14:0 ACP in the cytosol. b-ketoacyl synthetase (Iso-C14:0) (EC 2.3.1.179, 2.3.1.41), encoded by HFBJIN_05830 or HFBJIN_20365.
- 12 H+ + 8 NADPH + 4 Malonyl-acyl-carrierprotein- + Iso-C7:0 ACP -> 4 H2O + 4 CO2 + 8 NADP + 4 ACP + iso-C15:0 ACP in the cytosol. b-ketoacyl synthetase (Iso-C15:0) (EC 2.3.1.179, 2.3.1.41), encoded by HFBJIN_05830 or HFBJIN_20365.
- 15 H+ + 10 NADPH + 5 Malonyl-acyl-carrierprotein- + Fatty Acid (n-C5:0 ACP) -> 5 H2O + 5 CO2 + 10 NADP + 5 ACP + pentadecanoyl-ACP (n-C15:0ACP) in the cytosol. b-ketoacyl synthetase (C15:0) (EC 2.3.1.179, 2.3.1.41), encoded by HFBJIN_05830 or HFBJIN_20365.
- 15 H+ + 10 NADPH + 5 Malonyl-acyl-carrierprotein- + Iso-C6:0 ACP -> 5 H2O + 5 CO2 + 10 NADP + 5 ACP + Iso-C16:0 ACP in the cytosol. b-ketoacyl synthetase (Iso-C16:0) (EC 2.3.1.179, 2.3.1.41), encoded by HFBJIN_05830 or HFBJIN_20365.
- 18 H+ + 12 NADPH + 6 Malonyl-acyl-carrierprotein- + Fatty Acid (n-C5:0 ACP) -> 6 H2O + 6 CO2 + 12 NADP + 6 ACP + heptadecanoyl-ACP (n-C17:0ACP) in the cytosol. b-ketoacyl synthetase (C17:0) (EC 2.3.1.179, 2.3.1.41), encoded by HFBJIN_05830 or HFBJIN_20365.
- H+ + Malonyl-acyl-carrierprotein- -> CO2 + Acetyl-ACP in the cytosol. MALONYL-ACPDECARBOX-RXN (EC 2.3.1.179, 2.3.1.41), encoded by HFBJIN_05830 or HFBJIN_20365.
- H+ + Malonyl-acyl-carrierprotein- + Acetyl-ACP -> CO2 + Acetoacetyl-ACP + ACP in the cytosol. Acyl-[acyl-carrier-protein]:malonyl-[acyl-carrier-protein] C-acyltransferase (decarboxylating) (EC 2.3.1.179, 2.3.1.41), encoded by HFBJIN_05810 or HFBJIN_05830 or HFBJIN_10905 or HFBJIN_20365.
- H2O + Stearoyl-[acyl-carrier protein] -> H+ + ACP + ocdca in the cytosol. RXN-9548 (EC 3.1.2.14), no gene assigned.

Genes: HFBJIN_10905, HFBJIN_05840, HFBJIN_12485, HFBJIN_17465, HFBJIN_19930, HFBJIN_05810, HFBJIN_05830, HFBJIN_20365, HFBJIN_03300, HFBJIN_07820, HFBJIN_24465